Acarbose and validamycin biosynthesis - Corynebacterium diphtheriae INCA 402
KEGG pathway cdh00525
Organism: Corynebacterium diphtheriae INCA 402 (Prokaryotes > Bacteria > Actinomycetota > Corynebacterium)
Genes are placed on KEGG's reference pathway by orthology. The organism may not use every step.
Class: Metabolism > Biosynthesis of other secondary metabolites

Reactions:
  D-Glucose 1-phosphate => dTDP-glucose. dTTP + D-Glucose 1-phosphate <=> Diphosphate + dTDP-glucose (R02328, EC 2.7.7.24). Catalysed by glucose-1-phosphate thymidylyltransferase: rmlA (CDB402_0278).
  dTDP-glucose => dTDP-4-oxo-6-deoxy-D-glucose. dTDP-glucose <=> dTDP-4-oxo-6-deoxy-D-glucose + H2O (R06513, EC 4.2.1.46). Catalysed by dTDP-glucose 4,6-dehydratase: rmlB (CDB402_0280).
